One subsystem of Path2Models BMID000000142372, a genome-scale metabolic model of Staphylococcus aureus 08BA02176: 3 reactions and 3 genes.
The model assigns no subsystems; reactions are grouped by the KEGG pathway of their KEGG reaction, so a group may be only a fragment of its pathway. Arrows are two-way because the pipeline did not curate directions.

reaction | equation | compartment | EC | gene rule | PMID
Glutathione: 15-HPETE oxidoreductase | 15(S)-HPETE(1-) + 2 glutathione <=> glutathione disulfide(2-) + H2O + 15(S)-HETE(1-) | intracellular | 1.11.1.9 | C248_1339 or C248_2685 | -
Glutathione: 5-HPETE oxidoreductase | 2 glutathione + 5(S)-HPTE <=> glutathione disulfide(2-) + H2O + 5-hydroxy-6E,8Z,11Z,14Z-icosatetraenoate | intracellular | 1.11.1.9 | C248_1339 or C248_2685 | -
(5-Glutamyl)-peptide:amino-acid 5-glutamyltransferase | H(+) + an L-amino acid + leukotriene C4 <=> 5-L-glutamyl amino acid + leukotriene D4 | intracellular | 2.3.2.2 | C248_0193 | -

Genes: C248_1339, C248_2685, C248_0193

Subsystem: Arachidonic acid metabolism